AGORA2 Escherichia coli P0299438 7: Alanine and aspartate metabolism
Organism: Escherichia coli P0299438 7
10 reactions and 14 genes.

- L-alanine ⇌ D-alanine in the cytosol. Alanine Racemase (EC 5.1.1.1), encoded by 1116042.3.1376.peg or 1116042.3.4739.peg.
- 2 D-alanine + ATP → ADP + D-Alanyl-D-alanine + proton + hydrogenphosphate in the cytosol. D-alanine--D-alanine ligase (EC 6.3.2.4), no gene assigned.
- D-alanine + Flavin adenine dinucleotide oxidized + Water → Flavin adenine dinucleotide reduced + Ammonium + Pyruvate in the cytosol. D-Amino acid dehydrogenase (EC 1.4.99.1), encoded by ECP02994387_RS17150.
- N(omega)-(L-Arginino)succinate ⇌ L-arginine + Fumarate in the cytosol. Argininosuccinate Lyase (EC 4.3.2.1), encoded by 1116042.3.1338_25.peg or 1116042.3.4601_26.peg.
- L-aspartate + ATP + L-citrulline → AMP + N(omega)-(L-Arginino)succinate + proton + Diphosphate in the cytosol. Argininosuccinate Synthase (EC 6.3.4.5), encoded by 1116042.3.3780_23.peg.
- L-aspartate + ATP + L-glutamine + Water → AMP + L-asparagine + L-glutamate + proton + Diphosphate in the cytosol. Asparagine Synthase (Glutamine-Hydrolysing) (EC 6.3.5.4), encoded by 1116042.3.786_11.peg.
- L-asparagine + Water → L-aspartate + Ammonium in the cytosol. L-Asparagine Amidohydrolase / Cyanoamino Acid Metabolism / Nitrogen Metabolism Ec:3.5.1.1 Ec:3.5.1.38, encoded by 1116042.3.1937_16.peg or 1116042.3.3406_15.peg.
- L-aspartate + ATP + Ammonium → AMP + L-asparagine + proton + Diphosphate in the cytosol. asparagine synthetase (EC 6.3.1.1), encoded by 1116042.3.4341.peg.
- L-aspartate → Fumarate + Ammonium in the cytosol. L-aspartase (EC 4.3.1.1), encoded by ECP02994387_RS01150.
- 2-Oxoglutarate + L-aspartate ⇌ L-glutamate + Oxaloacetate in the cytosol. Aspartate Transaminase (EC 2.6.1.1), encoded by 1116042.3.1083.peg or 1116042.3.1207.peg or 1116042.3.5016.peg.

Genes: 1116042.3.1376.peg, 1116042.3.4739.peg, 1116042.3.1338_25.peg, 1116042.3.4601_26.peg, 1116042.3.3780_23.peg, 1116042.3.786_11.peg, 1116042.3.4341.peg, ECP02994387_RS01150, 1116042.3.1083.peg, 1116042.3.1207.peg, 1116042.3.5016.peg, ECP02994387_RS17150, 1116042.3.1937_16.peg, 1116042.3.3406_15.peg